One subsystem of Path2Models BMID000000141511, a genome-scale metabolic model of Lactococcus lactis subsp. cremoris (strain MG1363): 20 reactions and 10 genes.
The model assigns no subsystems; reactions are grouped by the KEGG pathway of their KEGG reaction, so a group may be only a fragment of its pathway. Arrows are two-way because the pipeline did not curate directions.

1. R03898, EC 4.2.1.35
   H2O + citraconate(2-) ⇌ D-erythro-3-methylmalate(2-)  (intracellular)
   Genes: llmg_1282 or llmg_1284

2. 2-Isopropylmalate hydro-lyase, EC 4.2.1.33
   (2S)-2-isopropylmalate(2-) ⇌ 2-isopropylmaleate(2-) + H2O  (intracellular)
   Genes: llmg_1282 or llmg_1284

3. 3-Isopropylmalate hydro-lyase, EC 4.2.1.33
   (2R,3S)-3-isopropylmalate(2-) ⇌ 2-isopropylmaleate(2-) + H2O  (intracellular)
   Genes: llmg_1282 or llmg_1284

4. 2-Acetolactate methylmutase, EC 1.1.1.86, 5.4.99.3
   3-hydroxy-3-methyl-2-oxobutanoate ⇌ 2-acetyllactate  (intracellular)
   Genes: llmg_1277

5. pyruvate:pyruvate acetaldehydetransferase (decarboxylating), EC 2.2.1.6, 4.1.3.18
   H(+) + 2 pyruvate ⇌ CO(2) + 2-acetyllactate  (intracellular)
   Genes: llmg_1278 or llmg_1279 or llmg_1309

6. pyruvate:2-oxobutanoate acetaldehydetransferase (decarboxylating), EC 2.2.1.6, 4.1.3.18
   H(+) + 2-oxobutanoate + pyruvate ⇌ (S)-2-hydroxy-2-ethyl-3-oxobutanoate + CO(2)  (intracellular)
   Genes: llmg_1278 or llmg_1279 or llmg_1309

7. (S)-2-Aceto-2-hydroxybutanoate:NADP+ oxidoreductase (isomerizing), EC 1.1.1.86, 5.4.99.3
   (S)-2-hydroxy-2-ethyl-3-oxobutanoate ⇌ (R)-3-hydroxy-3-methyl-2-oxopentanoate  (intracellular)
   Genes: llmg_1277

8. (R)-2,3-Dihydroxy-3-methylpentanoate:NADP+ oxidoreductase (isomerizing), EC 1.1.1.86
   H(+) + (R)-3-hydroxy-3-methyl-2-oxopentanoate + NADPH ⇌ (2R,3R)-2,3-dihydroxy-3-methylpentanoate + NADP(+)  (intracellular)
   Genes: llmg_1277

9. (R)-2,3-Dihydroxy-3-methylpentanoate hydro-lyase, EC 4.2.1.9
   H2O + (S)-3-methyl-2-oxovalerate ⇌ (2R,3R)-2,3-dihydroxy-3-methylpentanoate  (intracellular)
   Genes: llmg_1280

10. (R)-2,3-Dihydroxy-3-methylbutanoate:NADP+ oxidoreductase (isomerizing), EC 1.1.1.86
   H(+) + 3-hydroxy-3-methyl-2-oxobutanoate + NADPH ⇌ NADP(+) + 2,3-dihydroxy-3-methylbutanoate  (intracellular)
   Genes: llmg_1277

11. 2,3-Dihydroxy-3-methylbutanoate hydro-lyase, EC 4.2.1.9
   2,3-dihydroxy-3-methylbutanoate ⇌ H2O + 3-methyl-2-oxobutanoate  (intracellular)
   Genes: llmg_1280

12. L-Valine:2-oxoglutarate aminotransferase, EC 2.6.1.42, 2.6.1.6
   3-methyl-2-oxobutanoate + L-glutamate ⇌ L-valine zwitterion + 2-oxoglutarate  (intracellular)
   Genes: llmg_1181 or llmg_0171

13. L-Isoleucine:2-oxoglutarate aminotransferase, EC 2.6.1.42, 2.6.1.67
   2-oxoglutarate + L-isoleucine zwitterion ⇌ (S)-3-methyl-2-oxovalerate + L-glutamate  (intracellular)
   Genes: llmg_1181

14. L-Isoleucine:NAD+ oxidoreductase(deaminating), EC 1.4.1.9
   H2O + L-isoleucine zwitterion + NAD(+) ⇌ H(+) + NADH(2-) + NH4(+) + (S)-3-methyl-2-oxovalerate  (intracellular)
   Genes: llmg_1181

15. L-leucine:NAD+ oxidoreductase (deaminating), EC 1.4.1.9
   H(+) + NADH(2-) + NH4(+) + 4-methyl-2-oxopentanoate ⇌ L-leucine zwitterion + H2O + NAD(+)  (intracellular)
   Genes: llmg_1181

16. L-Leucine:2-oxoglutarate aminotransferase, EC 2.6.1.42, 2.6.1.6, 2.6.1.67
   4-methyl-2-oxopentanoate + L-glutamate ⇌ L-leucine zwitterion + 2-oxoglutarate  (intracellular)
   Genes: llmg_1181

17. L-Valine:NAD+ oxidoreductase(deaminating), EC 1.4.1.23, 1.4.1.9
   H(+) + NADH(2-) + NH4(+) + 3-methyl-2-oxobutanoate ⇌ L-valine zwitterion + H2O + NAD(+)  (intracellular)
   Genes: llmg_0171 or llmg_1181

18. L-Valine:pyruvate aminotransferase, EC 2.6.1.66
   3-methyl-2-oxobutanoate + L-alanine zwitterion ⇌ L-valine zwitterion + pyruvate  (intracellular)
   Genes: llmg_0171 or llmg_1181

19. L-threonine ammonia-lyase (2-oxobutanoate-forming), EC 4.3.1.19
   NH4(+) + 2-oxobutanoate ⇌ L-threonine zwitterion  (intracellular)
   Genes: llmg_1276

20. (R)-2-Methylmalate hydro-lyase, EC 4.2.1.35
   H2O + citraconate(2-) ⇌ D-citramalate(2-)  (intracellular)
   Genes: llmg_1282 or llmg_1284

Genes: llmg_1276, llmg_1181, llmg_0171, llmg_1282, llmg_1284, llmg_1277, llmg_1280, llmg_1278, llmg_1279, llmg_1309

Subsystem: Valine, leucine and isoleucine biosynthesis